I48 (AGStecher/OMM12-Resource): L-tyrosine degradation I
Organism: Bacteroides caecimuris
3 reactions and 2 genes.

reaction | equation | compartment | EC | gene rule | PMID
L-Tryptophan:2-oxoglutarate aminotransferase | 2-Oxoglutarate + L-Tryptophan <-> L-Glutamate + Indolepyruvate | cytosol | 2.6.1.1, 2.6.1.57, 2.6.1.27 | QQR16427_1 | -
5-Hydroxy-L-tryptophan:2-oxoglutarate aminotransferase | 2-Oxoglutarate + 5-Hydroxy-L-tryptophan <-> L-Glutamate + 5-Hydroxyindolepyruvate | cytosol | 2.6.1.1, 2.6.1.57, 2.6.1.27 | QQR16427_1 | -
4-fumarylacetoacetate fumarylhydrolase | H2O + Fumarylacetoacetate -> H+ + Fumarate + Acetoacetate | cytosol | 3.7.1.2 | QQR18771_1 | -

Genes: QQR16427_1, QQR18771_1